AGORA2 Staphylococcus aureus M0676: Peptide metabolism
Organism: Staphylococcus aureus M0676
18 reactions and 3 genes.

- L-alanyl-L-aspartate + H2O <=> L-alanine + L-aspartate in the cytosol. Hydrolysis of L-alanyl-L-aspartate (EC 3.4.11.23), encoded by U35_RS13155 or U35_RS08110 or U35_RS11190.
- L-alanyl-L-glutamine + H2O <=> L-alanine + L-glutamine in the cytosol. Hydrolysis of L-alanyl-L-glutamine (EC 3.4.11.23), encoded by U35_RS13155 or U35_RS08110 or U35_RS11190.
- L-alanyl-L-glutamate + H2O <=> L-alanine + L-glutamate in the cytosol. Hydrolysis of L-alanyl-L-glutamate (EC 3.4.11.23), encoded by U35_RS13155 or U35_RS08110 or U35_RS11190.
- L-alanylglycine + H2O <=> L-alanine + Glycine in the cytosol. Hydrolysis of L-alanylglycine (EC 3.4.11.23), encoded by U35_RS13155 or U35_RS08110 or U35_RS11190.
- L-alanyl-L-histidine + H2O <=> L-alanine + L-histidine in the cytosol. Hydrolysis of L-alanyl-L-histidine (EC 3.4.11.23), encoded by U35_RS13155 or U35_RS08110 or U35_RS11190.
- L-alanyl-L-leucine + H2O <=> L-alanine + L-leucine in the cytosol. Hydrolysis of L-alanyl-L-leucine (EC 3.4.11.23), encoded by U35_RS13155 or U35_RS08110 or U35_RS11190.
- L-alanyl-L-threonine + H2O <=> L-alanine + L-threonine in the cytosol. Hydrolysis of L-alanyl-L-threonine (EC 3.4.11.23), encoded by U35_RS13155 or U35_RS08110 or U35_RS11190.
- H2O + L-methionyl-L-alanine <=> L-alanine + L-methionine in the cytosol. Hydrolysis of L-methionyl-L-alanine (EC 3.4.11.23), encoded by U35_RS13155 or U35_RS08110 or U35_RS11190.
- Glycyl-L-methionine + H2O <=> Glycine + L-methionine in the cytosol. Hydrolysis of Glycyl-L-methionine (EC 3.4.11.23), encoded by U35_RS13155 or U35_RS08110 or U35_RS11190.
- Glycyl-L-asparagine + H2O <=> L-asparagine + Glycine in the cytosol. Hydrolysis of Glycyl-L-asparagine (EC 3.4.11.23), encoded by U35_RS13155 or U35_RS08110 or U35_RS11190.
- Glycyl-L-aspartate + H2O <=> L-aspartate + Glycine in the cytosol. Hydrolysis of Glycyl-L-aspartate (EC 3.4.11.23), encoded by U35_RS13155 or U35_RS08110 or U35_RS11190.
- Glycyl-L-glutamine + H2O <=> L-glutamine + Glycine in the cytosol. Hydrolysis of Glycyl-L-glutamine (EC 3.4.11.23), encoded by U35_RS13155 or U35_RS08110 or U35_RS11190.
- Glycyl-L-glutamate + H2O <=> L-glutamate + Glycine in the cytosol. Hydrolysis of Glycyl-L-glutamate (EC 3.4.11.23), encoded by U35_RS13155 or U35_RS08110 or U35_RS11190.
- Glycylleucine + H2O <=> Glycine + L-leucine in the cytosol. Hydrolysis of Glycylleucine (EC 3.4.11.2), encoded by U35_RS13155 or U35_RS08110 or U35_RS11190.
- Glycylphenylalanine + H2O <=> Glycine + L-phenylalanine in the cytosol. Hydrolysis of Glycylphenylalanine (EC 3.4.11.2), encoded by U35_RS13155 or U35_RS08110 or U35_RS11190.
- Glycylproline + H2O <=> Glycine + L-proline in the cytosol. Hydrolysis of Prolylglycine (EC 3.4.13.18), encoded by U35_RS13155 or U35_RS08110 or U35_RS11190.
- Glycyl-L-tyrosine + H2O <=> Glycine + L-tyrosine in the cytosol. Hydrolysis of Glycyl-L-tyrosine (EC 3.4.11.23), encoded by U35_RS13155 or U35_RS08110 or U35_RS11190.
- Gly-Cys + H2O => L-cysteine + Glycine in the cytosol. Gly-Cys aminopeptidase, encoded by U35_RS13155 or U35_RS08110 or U35_RS11190.

Genes: U35_RS13155, U35_RS08110, U35_RS11190